Pathway: Nucleotide metabolism - Alloacidobacterium dinghuense
KEGG pathway adin01232
Organism: Alloacidobacterium dinghuense (Prokaryotes > Bacteria > Acidobacteriota > Alloacidobacterium)
Projected from a reference pathway through KEGG orthologs, so not all of it need apply to this organism.
Class: Pathway map

Deoxyribonucleotide biosynthesis, ADP/GDP/CDP/UDP => dATP/dGTP/dCTP/dUTP (module M00053, complete in this genome)
Step 1: ADP => dADP. dADP + Thioredoxin disulfide + H2O <=> Thioredoxin + ADP (R02017, EC 1.17.4.1). Catalysed by ribonucleoside-diphosphate reductase alpha chain: H7849_16190, H7849_17980; ribonucleoside-diphosphate reductase beta chain: H7849_16195.
Step 2: dADP <=> dATP. ATP + dADP <=> ADP + dATP (R01137, EC 2.7.4.6). Catalysed by nucleoside-diphosphate kinase: ndk (H7849_24135).
Step 3: New starting compound: GDP => dGDP. dGDP + Thioredoxin disulfide + H2O <=> GDP + Thioredoxin (R02019, EC 1.17.4.1). Catalysed by ribonucleoside-diphosphate reductase alpha chain: H7849_16190, H7849_17980; ribonucleoside-diphosphate reductase beta chain: H7849_16195.
Step 4: dGDP <=> dGTP. ATP + dGDP <=> ADP + dGTP (R01857, EC 2.7.4.6). Catalysed by nucleoside-diphosphate kinase: ndk.
Step 5: New starting compound: CDP => dCDP. dCDP + Thioredoxin disulfide + H2O <=> Thioredoxin + CDP (R02024, EC 1.17.4.1). Catalysed by ribonucleoside-diphosphate reductase alpha chain: H7849_16190, H7849_17980; ribonucleoside-diphosphate reductase beta chain: H7849_16195.
Step 6: dCDP <=> dCTP. ATP + dCDP <=> ADP + dCTP (R02326, EC 2.7.4.6). Catalysed by nucleoside-diphosphate kinase: ndk.
Step 7: New starting compound: UDP <=> dUDP. dUDP + Thioredoxin disulfide + H2O <=> Thioredoxin + UDP (R02018, EC 1.17.4.1). Catalysed by ribonucleoside-diphosphate reductase alpha chain: H7849_16190, H7849_17980; ribonucleoside-diphosphate reductase beta chain: H7849_16195.
Step 8: dUDP <=> dUTP. ATP + dUDP <=> ADP + dUTP (R02331, EC 2.7.4.6). Catalysed by nucleoside-diphosphate kinase: ndk.

Guanine ribonucleotide biosynthesis, IMP => GDP,GTP (module M00050, complete in this genome)
Step 1: IMP => Xanthosine 5'-phosphate. IMP + NAD+ + H2O <=> Xanthosine 5'-phosphate + NADH + H+ (R01130, EC 1.1.1.205). Catalysed by IMP dehydrogenase: guaB (H7849_17725).
Step 2: Xanthosine 5'-phosphate => GMP. ATP + Xanthosine 5'-phosphate + Ammonia <=> AMP + Diphosphate + GMP (R01230, EC 6.3.5.2). Catalysed by GMP synthase (glutamine-hydrolysing): guaA (H7849_12885). Alternatively: ATP + Xanthosine 5'-phosphate + L-Glutamine + H2O <=> AMP + Diphosphate + GMP + L-Glutamate (R01231, EC 6.3.5.2). Catalysed by GMP synthase (glutamine-hydrolysing): guaA.
Step 3: GMP <=> GDP. ATP + GMP <=> ADP + GDP (R00332, EC 2.7.4.8). Catalysed by guanylate kinase: gmk (H7849_10545).
Step 4: GDP <=> GTP. ATP + GDP <=> ADP + GTP (R00330, EC 2.7.4.6). Catalysed by nucleoside-diphosphate kinase: ndk.

Pyrimidine ribonucleotide biosynthesis, UMP => UDP/UTP,CDP/CTP (module M00052, complete in this genome)
Step 1: UMP <=> UDP. ATP + UMP <=> ADP + UDP (R00158, EC 2.7.4.22). Catalysed by uridylate kinase: H7849_25045.
Step 2: UDP <=> UTP. ATP + UDP <=> ADP + UTP (R00156, EC 2.7.4.6). Catalysed by nucleoside-diphosphate kinase: ndk.
Step 3: UTP => CTP. ATP + UTP + Ammonia <=> ADP + Orthophosphate + CTP (R00571, EC 6.3.4.2). Catalysed by CTP synthase: H7849_16955. Alternatively: ATP + UTP + L-Glutamine + H2O <=> ADP + Orthophosphate + CTP + L-Glutamate (R00573, EC 6.3.4.2). Catalysed by CTP synthase: H7849_16955.
Step 4: CTP <=> CDP. ATP + CDP <=> ADP + CTP (R00570, EC 2.7.4.6). Catalysed by nucleoside-diphosphate kinase: ndk.

Adenine ribonucleotide biosynthesis, IMP => ADP,ATP (module M00049, complete in this genome)
Step 1: IMP => N6-(1,2-Dicarboxyethyl)-AMP. GTP + IMP + L-Aspartate <=> GDP + Orthophosphate + N6-(1,2-Dicarboxyethyl)-AMP (R01135, EC 6.3.4.4). Catalysed by adenylosuccinate synthase: H7849_19475.
Step 2: N6-(1,2-Dicarboxyethyl)-AMP => AMP. N6-(1,2-Dicarboxyethyl)-AMP <=> Fumarate + AMP (R01083, EC 4.3.2.2). Catalysed by adenylosuccinate lyase: H7849_09450.
Step 3: AMP <=> ADP. ATP + AMP <=> 2 ADP (R00127, EC 2.7.4.3). Catalysed by adenylate kinase: H7849_17780.
Step 4: ADP <=> ATP. ATP + NDP <=> ADP + Nucleoside triphosphate (R00331, EC 2.7.4.6). Catalysed by nucleoside-diphosphate kinase: ndk.

Pyrimidine deoxyribonucleotide biosynthesis, UDP => dTTP (module M00938, partly present)
Step 1: UDP <=> dUDP. Reaction R02018 (H7849_16190, H7849_17980, H7849_16195), as in step 7 of module M00053.
Step 2: dUDP <=> dUTP. Reaction R02331 (ndk), as in step 8 of module M00053.
Step 3: dUTP => dUMP. dUTP + H2O <=> dUMP + Diphosphate (R02100, EC 3.6.1.23). Catalysed by dUTP diphosphatase: H7849_25940.
Step 4: dUMP => dTMP. Reaction R02101 or R06613. No gene is listed for this step.
Step 5: dTMP => dTDP. ATP + dTMP <=> ADP + dTDP (R02094, EC 2.7.4.9). Catalysed by dTMP kinase: tmk (H7849_11020).
Step 6: dTDP <=> dTTP. ATP + dTDP <=> ADP + dTTP (R02093, EC 2.7.4.6). Catalysed by nucleoside-diphosphate kinase: ndk.

Guanine ribonucleotide degradation, GMP => Urate (module M00959, partly present)
Step 1: GMP => Guanosine. Reaction R01227. No gene is listed for this step.
Step 2: Guanosine <=> Guanine. Guanosine + Orthophosphate <=> Guanine + alpha-D-Ribose 1-phosphate (R02147, EC 2.4.2.1). Catalysed by purine-nucleoside phosphorylase: H7849_04810; purine-nucleoside/S-methyl-5'-thioadenosine phosphorylase / adenosine deaminase: pgeF (H7849_02310).
Step 3: Guanine => Xanthine. Guanine + H2O <=> Xanthine + Ammonia (R01676, EC 3.5.4.3). Catalysed by guanine deaminase: H7849_07425.
Step 4: Xanthine => Urate. Xanthine + NAD+ + H2O <=> Urate + NADH + H+ (R02103, EC 1.17.1.4). Catalysed by xanthine dehydrogenase molybdenum-binding subunit: H7849_04135; xanthine dehydrogenase YagR molybdenum-binding subunit: H7849_24115; xanthine dehydrogenase YagS FAD-binding subunit: H7849_04140, H7849_24110; xanthine dehydrogenase YagT iron-sulfur-binding subunit: H7849_04130, H7849_08125, H7849_24105.

Further reactions
Adenosine => Inosine. Adenosine + H2O <=> Inosine + Ammonia (R01560, EC 3.5.4.4). Catalysed by adenosine deaminase: H7849_21635; purine-nucleoside/S-methyl-5'-thioadenosine phosphorylase / adenosine deaminase: pgeF.
Inosine <=> Hypoxanthine. Inosine + Orthophosphate <=> Hypoxanthine + alpha-D-Ribose 1-phosphate (R01863, EC 2.4.2.1). Catalysed by purine-nucleoside phosphorylase: H7849_04810; purine-nucleoside/S-methyl-5'-thioadenosine phosphorylase / adenosine deaminase: pgeF.
Hypoxanthine => Xanthine. Hypoxanthine + NAD+ + H2O <=> Xanthine + NADH + H+ (R01768, EC 1.17.1.4). Catalysed by xanthine dehydrogenase molybdenum-binding subunit: H7849_04135; xanthine dehydrogenase YagR molybdenum-binding subunit: H7849_24115; xanthine dehydrogenase YagS FAD-binding subunit: H7849_04140, H7849_24110; xanthine dehydrogenase YagT iron-sulfur-binding subunit: H7849_04130, H7849_08125, H7849_24105.
Adenine <=> AMP. AMP + Diphosphate <=> Adenine + 5-Phospho-alpha-D-ribose 1-diphosphate (R00190, EC 2.4.2.7). Catalysed by adenine phosphoribosyltransferase: H7849_16355.
Adenine => Hypoxanthine. Adenine + H2O <=> Hypoxanthine + Ammonia (R01244, EC 3.5.4.2). Catalysed by adenine deaminase: ade (H7849_16610).
Hypoxanthine => IMP. IMP + Diphosphate <=> Hypoxanthine + 5-Phospho-alpha-D-ribose 1-diphosphate (R01132, EC 2.4.2.8). Catalysed by hypoxanthine phosphoribosyltransferase: hpt (H7849_09040).
dGTP => Deoxyguanosine. dGTP + H2O <=> Deoxyguanosine + Triphosphate (R01856, EC 3.1.5.1). Catalysed by dGTPase: dgt (H7849_01105).
Deoxyguanosine <=> Guanine. Deoxyguanosine + Orthophosphate <=> Guanine + 2-Deoxy-D-ribose 1-phosphate (R01969, EC 2.4.2.1). Catalysed by purine-nucleoside phosphorylase: H7849_04810.
Guanine => GMP. GMP + Diphosphate <=> Guanine + 5-Phospho-alpha-D-ribose 1-diphosphate (R01229, EC 2.4.2.8). Catalysed by hypoxanthine phosphoribosyltransferase: hpt.
dGMP <=> dGDP. ATP + dGMP <=> ADP + dGDP (R02090, EC 2.7.4.8). Catalysed by guanylate kinase: gmk.
Cytosine => Uracil. Cytosine + H2O <=> Uracil + Ammonia (R00974, EC 3.5.4.1). Catalysed by cytosine/creatinine deaminase: H7849_15550.
Uracil => UMP. UMP + Diphosphate <=> Uracil + 5-Phospho-alpha-D-ribose 1-diphosphate (R00966, EC 2.4.2.9). Catalysed by pyrimidine operon attenuation protein / uracil phosphoribosyltransferase: pyrR (H7849_23185).
Uridine => UMP. ATP + Uridine <=> ADP + UMP (R00964, EC 2.7.1.48). Catalysed by uridine kinase: udk (H7849_04805).
Uridine => UMP. GTP + Uridine <=> GDP + UMP (R00968, EC 2.7.1.48). Catalysed by uridine kinase: udk.
Uridine <=> Uracil. Uridine + Orthophosphate <=> Uracil + alpha-D-Ribose 1-phosphate (R01876, EC 2.4.2.2). Catalysed by pyrimidine-nucleoside phosphorylase: H7849_04820.
Cytidine => CMP. ATP + Cytidine <=> ADP + CMP (R00513, EC 2.7.1.48). Catalysed by uridine kinase: udk.
CMP <=> CDP. ATP + CMP <=> ADP + CDP (R00512, EC 2.7.4.25). Catalysed by CMP/dCMP kinase: H7849_18500.
Cytidine => CMP. GTP + Cytidine <=> GDP + CMP (R00517, EC 2.7.1.48). Catalysed by uridine kinase: udk.
Cytidine => Uridine. Cytidine + H2O <=> Uridine + Ammonia (R01878, EC 3.5.4.5). Catalysed by cytidine deaminase: H7849_04825.
Cytidine <=> Cytosine. Cytidine + Orthophosphate <=> Cytosine + alpha-D-Ribose 1-phosphate (R02296, EC 2.4.2.2). Catalysed by pyrimidine-nucleoside phosphorylase: H7849_04820.
dUMP => dUDP. ATP + dUMP <=> ADP + dUDP (R02098, EC 2.7.4.9). Catalysed by dTMP kinase: tmk.
Deoxyuridine => dUMP. ATP + Deoxyuridine <=> ADP + dUMP (R02099, EC 2.7.1.21). Catalysed by thymidine kinase: H7849_04675.
dCMP <=> dCDP. ATP + dCMP <=> ADP + dCDP (R01665, EC 2.7.4.25). Catalysed by CMP/dCMP kinase: H7849_18500.
Deoxycytidine => Deoxyuridine. Deoxycytidine + H2O <=> Deoxyuridine + Ammonia (R02485, EC 3.5.4.5). Catalysed by cytidine deaminase: H7849_04825.
dCTP => dUTP. dCTP + H2O <=> dUTP + Ammonia (R02325, EC 3.5.4.13). Catalysed by dCTP deaminase: H7849_08885.
Thymidine => dTMP. ATP + Thymidine <=> ADP + dTMP (R01567, EC 2.7.1.21). Catalysed by thymidine kinase: H7849_04675.
Thymidine <=> Thymine. Thymidine + Orthophosphate <=> Thymine + 2-Deoxy-D-ribose 1-phosphate (R01570, EC 2.4.2.2). Catalysed by pyrimidine-nucleoside phosphorylase: H7849_04820.
dTTP => dTMP. dTTP + H2O <=> dTMP + Diphosphate (R11323, EC 3.6.1.9, 3.6.1.-). Catalysed by nucleoside triphosphate diphosphatase: mazG (H7849_13640); nucleoside triphosphate pyrophosphatase: maf (H7849_19430).
Adenosine <=> Adenine. Adenosine + Orthophosphate <=> Adenine + alpha-D-Ribose 1-phosphate (R01561, EC 2.4.2.1). Catalysed by purine-nucleoside phosphorylase: H7849_04810; purine-nucleoside/S-methyl-5'-thioadenosine phosphorylase / adenosine deaminase: pgeF.
Xanthine => Xanthosine 5'-phosphate. Xanthosine 5'-phosphate + Diphosphate <=> Xanthine + 5-Phospho-alpha-D-ribose 1-diphosphate (R02142, EC 2.4.2.8). Catalysed by hypoxanthine phosphoribosyltransferase: hpt.
Xanthosine <=> Xanthine. Xanthosine + Orthophosphate <=> Xanthine + alpha-D-Ribose 1-phosphate (R02297, EC 2.4.2.1). Catalysed by purine-nucleoside phosphorylase: H7849_04810.
ATP => AMP. ATP + H2O <=> AMP + Diphosphate (R00087, EC 3.6.1.9). Catalysed by nucleoside triphosphate diphosphatase: mazG.
GTP => GMP. GTP + H2O <=> GMP + Diphosphate (R00426, EC 3.6.1.9). Catalysed by nucleoside triphosphate diphosphatase: mazG.
UTP => UMP. UTP + H2O <=> UMP + Diphosphate (R00662, EC 3.6.1.9, 3.6.1.-). Catalysed by nucleoside triphosphate diphosphatase: mazG; nucleoside triphosphate pyrophosphatase: maf.
CTP => CMP. CTP + H2O <=> CMP + Diphosphate (R00515, EC 3.6.1.9, 3.6.1.-). Catalysed by nucleoside triphosphate diphosphatase: mazG; nucleoside triphosphate pyrophosphatase: maf.
XTP => Xanthosine 5'-phosphate. XTP + H2O <=> Xanthosine 5'-phosphate + Diphosphate (R02720, EC 3.6.1.66). Catalysed by XTP/dITP diphosphohydrolase: H7849_09300.
dIDP <=> dITP. ATP + dIDP <=> ADP + dITP (R03530, EC 2.7.4.6). Catalysed by nucleoside-diphosphate kinase: ndk.
dITP => 2'-Deoxyinosine 5'-phosphate. dITP + H2O <=> 2'-Deoxyinosine 5'-phosphate + Diphosphate (R03531, EC 3.6.1.66). Catalysed by XTP/dITP diphosphohydrolase: H7849_09300.
Deoxyinosine <=> Hypoxanthine. Deoxyinosine + Orthophosphate <=> Hypoxanthine + 2-Deoxy-D-ribose 1-phosphate (R02748, EC 2.4.2.1). Catalysed by purine-nucleoside phosphorylase: H7849_04810.
IDP <=> ITP. ATP + IDP <=> ADP + ITP (R00722, EC 2.7.4.6). Catalysed by nucleoside-diphosphate kinase: ndk.
dAMP <=> dADP. ATP + dAMP <=> ADP + dADP (R01547, EC 2.7.4.3). Catalysed by adenylate kinase: H7849_17780.
Deoxyadenosine => Deoxyinosine. Deoxyadenosine + H2O <=> Deoxyinosine + Ammonia (R02556, EC 3.5.4.4). Catalysed by adenosine deaminase: H7849_21635.
Deoxyadenosine <=> Adenine. Deoxyadenosine + Orthophosphate <=> Adenine + 2-Deoxy-D-ribose 1-phosphate (R02557, EC 2.4.2.1). Catalysed by purine-nucleoside phosphorylase: H7849_04810.

Modules complete in this genome
Adenine ribonucleotide biosynthesis, IMP => ADP,ATP (M00049)
Guanine ribonucleotide biosynthesis, IMP => GDP,GTP (M00050)
Pyrimidine ribonucleotide biosynthesis, UMP => UDP/UTP,CDP/CTP (M00052)
Deoxyribonucleotide biosynthesis, ADP/GDP/CDP/UDP => dATP/dGTP/dCTP/dUTP (M00053)
